Cardiolipin Biosynthesis CL(14:0/14:0/a-17:0/21:0) (SMP0273564)

Organism: Mus musculus
Category: Metabolite Pathway / Metabolic

Summary
Cardiolipin (CL) is an important component of the inner mitochondrial membrane where it constitutes about 20% of the total lipid composition. It is essential for the optimal function of numerous enzymes that are involved in mitochondrial energy metabolism (Wikipedia). Cardiolipin biosynthesis occurs mainly in the mitochondria, but there also exists an alternative synthesis route for CDP-diacylglycerol that takes place in the endoplasmic reticulum. This second route may supplement this pathway. All membrane-localized enzymes are coloured dark green in the image. First, dihydroxyacetone phosphate (or glycerone phosphate) from glycolysis is used by the cytosolic enzyme glycerol-3-phosphate dehydrogenase [NAD(+)] to synthesize sn-glycerol 3-phosphate. Second, the mitochondrial outer membrane enzyme glycerol-3-phosphate acyltransferase esterifies an acyl-group to the sn-1 position of sn-glycerol 3-phosphate to form 1-acyl-sn-glycerol 3-phosphate (lysophosphatidic acid or LPA). Third, the enzyme 1-acyl-sn-glycerol-3-phosphate acyltransferase converts LPA into phosphatidic acid (PA or 1,2-diacyl-sn-glycerol 3-phosphate) by esterifying an acyl-group to the sn-2 position of the glycerol backbone. PA is then transferred to the inner mitochondrial membrane to continue cardiolipin synthesis. Fourth, magnesium-dependent phosphatidate cytidylyltransferase catalyzes the conversion of PA into CDP-diacylglycerol. Fifth, CDP-diacylglycerol--glycerol-3-phosphate 3-phosphatidyltransferase synthesizes phosphatidylglycerophosphate (PGP). Sixth, phosphatidylglycerophosphatase and protein-tyrosine phosphatase dephosphorylates PGP to form phosphatidylglycerol (PG). Last, cardiolipin synthase catalyzes the synthesis of cardiolipin by transferring a phosphatidyl group from a second CDP-diacylglycerol to PG. It requires a divalent metal cation cofactor.

References
PMID 3027100, PMID 3755721, PMID 3015943, PMID 1721057, PMID 16682971, PMID 16141072